Thiamine metabolism in Shigella flexneri 2747 71
Subsystem of AGORA2 Shigella flexneri 2747 71, a genome-scale metabolic model of Shigella flexneri 2747 71, version 2.01. It holds 13 reactions and 14 genes.

- 5-amino-1-(5-phospho-D-ribosyl)imidazole + H2O => 4-Amino-5-hydroxymethyl-2-methylpyrimidine + glycolaldehyde + 0.5 O2 + phosphate in the cytosol. 4-amino-5-hydroxymethyl-2-methylpyrimidine synthetase, encoded by SF274771_5260.
- 4-Amino-5-hydroxymethyl-2-methylpyrimidine + ATP => 4-Amino-2-methyl-5-phosphomethylpyrimidine + ADP + H+ in the cytosol. hydroxymethylpyrimidine kinase (ATP) (EC 2.7.1.49), encoded by SF274771_2567.
- 4-Amino-2-methyl-5-phosphomethylpyrimidine + ATP => 2-Methyl-4-amino-5-hydroxymethylpyrimidine diphosphate + ADP in the cytosol. phosphomethylpyrimidine kinase (EC 2.7.4.7), encoded by 766157.3.2514_18.peg.
- 2-Methyl-4-amino-5-hydroxymethylpyrimidine diphosphate + 4-Methyl-5-(2-phosphoethyl)-thiazole + H+ => Diphosphate + Thiamin monophosphate in the cytosol. thiamine-phosphate diphosphorylase (EC 2.5.1.3), encoded by SF274771_5259.
- ATP + Thiamin monophosphate => ADP + Thiamine diphosphate in the cytosol. thiamine-phosphate kinase (EC 2.7.4.16), encoded by SF274771_0420.
- 2-Methyl-4-amino-5-hydroxymethylpyrimidine diphosphate + 4-Methyl-5-[2-(phosphonooxy)ethyl]-1,3-thiazole-2-carboxylate + 2 H+ <=> CO2 + Diphosphate + Thiamin monophosphate in the cytosol. Thiamine-phosphate diphosphorylase, encoded by 766157.3.5116_5.peg.
- 5-amino-1-(5-phospho-D-ribosyl)imidazole + H2O + NAD+ => 4-Amino-2-methyl-5-phosphomethylpyrimidine + 2 Formate + 3 H+ + NADH in the cytosol. 4-amino-2-methyl-5-phosphomethylpyrimidine synthetase, no gene assigned.
- 5-amino-1-(5-phospho-D-ribosyl)imidazole + S-Adenosyl-L-methionine => 4-Amino-2-methyl-5-phosphomethylpyrimidine + carbon monoxide + 5-Deoxyadenosine + Formate + 2 H+ + L-methionine in the cytosol. 4-amino-2-methyl-5-phosphomethylpyrimidine synthetase, encoded by 766157.3.5117_16.peg.
- 4-Methyl-5-(2-hydroxyethyl)-thiazole + ATP => 4-Methyl-5-(2-phosphoethyl)-thiazole + ADP + H+ in the cytosol. hydroxyethylthiazole kinase (EC 2.7.1.50), encoded by SF274771_2568.
- Adenylyl-[ThiS protein] + S-sulfanylcysteine-[IscS protein] + NADPH <=> AMP + HS-[IscS protein] + NADP+ + Thiocarboxy-[ThiS protein] in the cytosol. tRNA uracil 4-sulfurtransferase, encoded by 766157.3.409_15.peg.
- 1-deoxy-D-xylulose 5-phosphate + Iminoglycine + Thiocarboxy-[ThiS protein] <=> 2-[(2R,5Z)-2-Carboxy-4-methylthiazol-5(2H)-ylidene]ethyl phosphate + 2 H2O + H+ + [ThiS protein] in the cytosol. Thiazole synthase, encoded by 766157.3.5113.peg.
- ATP + L-cysteine + 1-deoxy-D-xylulose 5-phosphate + L-tyrosine => 4-Hydroxy-benzyl alcohol + 4-Methyl-5-(2-phosphoethyl)-thiazole + L-alanine + AMP + CO2 + H2O + H+ + Diphosphate in the cytosol. thiazole phosphate synthesis, encoded by unknown genes and SF274771_5257 and SF274771_5256 and unknown gene and SF274771_5258.
- ATP + Thiamin => ADP + H+ + Thiamin monophosphate in the cytosol. thiamine kinase (EC 2.7.1.89), encoded by SF274771_1426.